Cardiolipin Biosynthesis CL(22:5(7Z,10Z,13Z,16Z,19Z)/18:0/22:5(7Z,10Z,13Z,16Z,19Z)/16:1(9Z)) (SMP0072484, PW073500)

Organism: Mus musculus
Category: Metabolic

Summary
Cardiolipin (CL) is an important component of the inner mitochondrial membrane where it constitutes about 20% of the total lipid composition. It is essential for the optimal function of numerous enzymes that are involved in mitochondrial energy metabolism (Wikipedia). Cardiolipin biosynthesis occurs mainly in the mitochondria, but there also exists an alternative synthesis route for CDP-diacylglycerol that takes place in the endoplasmic reticulum. This second route may supplement this pathway. All membrane-localized enzymes are coloured dark green in the image. First, dihydroxyacetone phosphate (or glycerone phosphate) from glycolysis is used by the cytosolic enzyme glycerol-3-phosphate dehydrogenase [NAD(+)] to synthesize sn-glycerol 3-phosphate. Second, the mitochondrial outer membrane enzyme glycerol-3-phosphate acyltransferase esterifies an acyl-group to the sn-1 position of sn-glycerol 3-phosphate to form 1-acyl-sn-glycerol 3-phosphate (lysophosphatidic acid or LPA). Third, the enzyme 1-acyl-sn-glycerol-3-phosphate acyltransferase converts LPA into phosphatidic acid (PA or 1,2-diacyl-sn-glycerol 3-phosphate) by esterifying an acyl-group to the sn-2 position of the glycerol backbone. PA is then transferred to the inner mitochondrial membrane to continue cardiolipin synthesis. Fourth, magnesium-dependent phosphatidate cytidylyltransferase catalyzes the conversion of PA into CDP-diacylglycerol. Fifth, CDP-diacylglycerol--glycerol-3-phosphate 3-phosphatidyltransferase synthesizes phosphatidylglycerophosphate (PGP). Sixth, phosphatidylglycerophosphatase and protein-tyrosine phosphatase dephosphorylates PGP to form phosphatidylglycerol (PG). Last, cardiolipin synthase catalyzes the synthesis of cardiolipin by transferring a phosphatidyl group from a second CDP-diacylglycerol to PG. It requires a divalent metal cation cofactor.

Steps
1. NADH + Dihydroxyacetone phosphate + Hydrogen Ion => NAD + Glycerol 3-phosphate; enzyme: Glycerol-3-phosphate dehydrogenase [NAD(+)], cytoplasmic (Gpd1)
2. Clupanodonoyl-CoA + Glycerol 3-phosphate => Coenzyme A + LPA(22:5(7Z,10Z,13Z,16Z,19Z)/0:0); enzyme: Glycerol-3-phosphate acyltransferase 1, mitochondrial (Gpam)
3. Stearoyl-CoA + LPA(22:5(7Z,10Z,13Z,16Z,19Z)/0:0) => Coenzyme A + PA(22:5(7Z,10Z,13Z,16Z,19Z)/18:0); enzyme: 1-acyl-sn-glycerol-3-phosphate acyltransferase epsilon (Agpat5)
4. Transport: PA(22:5(7Z,10Z,13Z,16Z,19Z)/18:0) [Mitochondrial Outer Membrane] => PA(22:5(7Z,10Z,13Z,16Z,19Z)/18:0) [Mitochondrial Inner Membrane]
5. Cytidine triphosphate + PA(22:5(7Z,10Z,13Z,16Z,19Z)/18:0) => CDP-DG(22:5(7Z,10Z,13Z,16Z,19Z)/18:0) + Pyrophosphate; enzyme: Phosphatidate cytidylyltransferase 2 (Cds2); EC 2.7.7.41
6. CDP-DG(22:5(7Z,10Z,13Z,16Z,19Z)/18:0) + Glycerol 3-phosphate => PGP(22:5(7Z,10Z,13Z,16Z,19Z)/18:0) + Cytidine monophosphate; enzyme: CDP-diacylglycerol--glycerol-3-phosphate 3-phosphatidyltransferase, mitochondrial (Pgs1); EC 2.7.8.5
7. PGP(22:5(7Z,10Z,13Z,16Z,19Z)/18:0) + Water => PG(22:5(7Z,10Z,13Z,16Z,19Z)/18:0) + Phosphate; enzyme: Phosphatidylglycerophosphatase and protein-tyrosine phosphatase 1 (Ptpmt1)
8. PG(22:5(7Z,10Z,13Z,16Z,19Z)/18:0) + CDP-DG(22:5(7Z,10Z,13Z,16Z,19Z)/16:1(9Z)) => Cytidine monophosphate + CL(22:5(7Z,10Z,13Z,16Z,19Z)/18:0/22:5(7Z,10Z,13Z,16Z,19Z)/16:1(9Z)); enzyme: Cardiolipin synthase (CMP-forming) (Crls1)

Linked pathways
Glycolysis via Dihydroxyacetone phosphate

Proteins
Glycerol-3-phosphate acyltransferase 1, mitochondrial (Gpam, Q61586); Phosphatidylglycerophosphatase and protein-tyrosine phosphatase 1 (Ptpmt1, Q66GT5); CDP-diacylglycerol--glycerol-3-phosphate 3-phosphatidyltransferase, mitochondrial (Pgs1, Q8BHF7); Phosphatidate cytidylyltransferase 2 (Cds2, Q99L43); 1-acyl-sn-glycerol-3-phosphate acyltransferase epsilon (Agpat5, Q9D1E8); Cardiolipin synthase (CMP-forming) (Crls1, Q80ZM8); Glycerol-3-phosphate dehydrogenase [NAD(+)], cytoplasmic (Gpd1, P13707)

Metabolites
CDP-DG(22:5(7Z,10Z,13Z,16Z,19Z)/16:1(9Z)); CDP-DG(22:5(7Z,10Z,13Z,16Z,19Z)/18:0); CL(22:5(7Z,10Z,13Z,16Z,19Z)/18:0/22:5(7Z,10Z,13Z,16Z,19Z)/16:1(9Z)); Clupanodonoyl-CoA; Coenzyme A; Cytidine monophosphate; Cytidine triphosphate; Dihydroxyacetone phosphate; Glycerol 3-phosphate; Hydrogen Ion; LPA(22:5(7Z,10Z,13Z,16Z,19Z)/0:0); NAD; NADH; PA(22:5(7Z,10Z,13Z,16Z,19Z)/18:0); PG(22:5(7Z,10Z,13Z,16Z,19Z)/18:0); PGP(22:5(7Z,10Z,13Z,16Z,19Z)/18:0); Phosphate; Pyrophosphate; Stearoyl-CoA; Water